KBase model GCF_000265405.1, a genome-scale metabolic model of Belliella baltica DSM 15883: subsystems with one or two reactions
The model file names no subsystems; reactions are grouped by the subsystem or pathway that their identifiers have in BiGG, VMH, KEGG or MetaCyc, so a group may be only a fragment of its pathway.

- NADP + (S)-3-Hydroxybutyryl-CoA <-> NADPH + H+ + Acetoacetyl-CoA in the cytosol. (S)-3-Hydroxybutanoyl-CoA:NADP+ oxidoreductase (EC 1.1.1.157), encoded by BELBA_RS14715 and BELBA_RS14320.
Subsystem: Benzoate degradation

- H2O + ATP + GTP + Sulfate <-> Phosphate + PPi + GDP + H+ + APS in the cytosol. Sulfate adenyltransferase, encoded by BELBA_RS03430 and BELBA_RS03425.
- H2S2O3 + O-Acetyl-L-serine + trdrd -> Acetate + H+ + Sulfite + L-Cysteine + trdox in the cytosol. O3-acetyl-L-serine:thiosulfate 2-amino-2-carboxyethyltransferase (reducing, L-cysteine-forming) (EC 2.5.1.47, 2.5.1.49), encoded by BELBA_RS08760.
Subsystem: Cysteine Metabolism

- H2O + LACT <-> D-Glucose + Galactose in the cytosol. Lactose galactohydrolase (EC 3.2.1.108, 3.2.1.23), encoded by BELBA_RS16080.
Subsystem: Alternate Carbon Metabolism

- D-Arabinose5-phosphate <-> D-Ribulose5-phosphate in the cytosol. D-arabinose-5-phosphate aldose-ketose-isomerase (EC 5.3.1.13), encoded by BELBA_RS10000.
Subsystem: superpathway of (Kdo)2-lipid A biosynthesis

- H2O + PPi -> 2 Phosphate + H+ in the cytosol. diphosphate phosphohydrolase (EC 3.6.1.1), encoded by BELBA_RS18100.
Subsystem: (aminomethyl)phosphonate degradation

- L-Serine + Homocysteine <-> H2O + Cystathionine in the cytosol. L-Serine hydro-lyase (adding homocysteine) (EC 4.2.1.22), encoded by BELBA_RS18205.
Subsystem: Methionine Metabolism

- H2O [cytosol] -> H2O [extracellular space]. H2Ot5, no gene assigned.
- L-Glutamate [extracellular space] + H+ [extracellular space] <-> L-Glutamate [cytosol] + H+ [cytosol]. GLUt2, encoded by BELBA_RS05885.
Subsystem: Transport, Vacuolar

- H2O + Inositol 1-phosphate -> Phosphate + L-Inositol in the cytosol. 1D-myo-Inositol 1-phosphate phosphohydrolase (EC 3.1.3.25), encoded by BELBA_RS05810.
- H2O + Inositol 4-phosphate -> Phosphate + L-Inositol in the cytosol. 1D-myo-Inositol 4-phosphate phosphohydrolase (EC 3.1.3.25), encoded by BELBA_RS05810.
Subsystem: Inositol phosphate metabolism

- S-Dihydroorotate + Menaquinone 8 -> Orotate + Menaquinol 8 in the cytosol. dihydroorotic acid (menaquinone-8) (EC 1.3.3.1), encoded by BELBA_RS07460.
Subsystem: Purine and Pyrimidine Biosynthesis

- L-Glutamate + L-3-Cyanoalanine <-> H2O + gamma-Glutamyl-beta-cyanoalanine in the cytosol. (5-Glutamyl)-peptide:amino-acid 5-glutamyltransferase (EC 2.3.2.2), encoded by BELBA_RS14665 and BELBA_RS14355.
Subsystem: Cyanoamino acid metabolism

- Nicotinamide ribonucleotide [extracellular space] <-> Nicotinamide ribonucleotide [cytosol]. NMN permease, encoded by BELBA_RS03015.
- K+ [extracellular space] <-> K+ [cytosol]. Potassium uptake (EC 1.A.1.-.-), encoded by BELBA_RS01920 and BELBA_RS06040 and BELBA_RS08555.
Subsystem: Transport, Outer Membrane Porin

- Glycerol [cytosol] <-> Glycerol [extracellular space]. glycerol transport in/out via diffusion reversible, encoded by BELBA_RS12145 and BELBA_RS08235.
Subsystem: glycerol degradation I

- Glycerol-3-phosphate + strcoa -> CoA + 1-octadecanoyl-sn-glycerol 3-phosphate in the cytosol. acyl-CoA:sn-glycerol-3-phosphate 1-O-acyltransferase (EC 2.3.1.15), encoded by BELBA_RS08000.
Subsystem: superpathway of phospholipid biosynthesis I (bacteria)

- Sedoheptulose 1,7-bisphosphate <-> Glycerone-phosphate + D-Erythrose4-phosphate in the cytosol. Sedoheptulose 1,7-bisphosphate D-glyceraldehyde-3-phosphate-lyase (EC 4.1.2.-, 4.1.2.13), encoded by BELBA_RS15940 and BELBA_RS16340.
- D-fructose-6-phosphate + Glyceraldehyde3-phosphate <-> D-Xylulose5-phosphate + D-Erythrose4-phosphate in the cytosol. D-Fructose 6-phosphate:D-glyceraldehyde-3-phosphate glycolaldehyde transferase (EC 2.2.1.1), encoded by BELBA_RS14835 or BELBA_RS14840.
Subsystem: Carbon fixation in photosynthetic organisms

- APS + trdrd -> AMP + H+ + Sulfite + trdox in the cytosol. AMP,sulfite:thioredoxin-disulfide oxidoreductase(adenosine-5'-phosphosulfate-forming) (EC 1.8.4.10), encoded by BELBA_RS03435.
- 3-phosphoadenylylsulfate + trdrd -> Adenosine 3-5-bisphosphate + H+ + Sulfite + trdox in the cytosol. adenosine 3',5'-bisphosphate,sulfite:oxidized-thioredoxin oxidoreductase (3'-phosphoadenosine-5'-phosphosulfate -forming) (EC 1.8.4.8), encoded by BELBA_RS03435.
Subsystem: Sulfur metabolism

- H+ [extracellular space] + Uridine [extracellular space] <-> H+ [cytosol] + Uridine [cytosol]. Uridine permease, encoded by BELBA_RS12020.
Subsystem: Transport, periplasmatic

- 2 H+ + 2 O2- -> O2 + H2O2 in the cytosol. Superoxide:superoxide oxidoreductase (EC 1.15.1.1), encoded by BELBA_RS04005 and BELBA_RS07350.
Subsystem: superoxide radicals degradation

- H2O + GTP -> Formate + H+ + 7,8-Dihydroneopterin 3'-triphosphate in the cytosol. GTP 7,8-8,9-dihydrolase (EC 3.5.4.16), encoded by BELBA_RS00970.
- 1-4-Dihydroxy-2-naphthoate + Farnesylfarnesylgeraniol -> CO2 + PPi + 2-Demethylmenaquinol 8 in the cytosol. 1,4-dihydroxy-2-naphthoate octaprenyltransferase (EC 2.5.1.74), no gene assigned.
Subsystem: superpathway of chorismate metabolism

- Fumarate + Menaquinol 8 <-> Succinate + Menaquinone 8 in the cytosol. fumarate reductase (EC 1.3.99.1), encoded by BELBA_RS09270 or (BELBA_RS09275 and BELBA_RS09270).
- Fumarate + 2-Demethylmenaquinol 8 <-> Succinate + 2-Demethylmenaquinone 8 in the cytosol. fumarate reductase (EC 1.3.99.1), encoded by BELBA_RS09270 or (BELBA_RS09275 and BELBA_RS09270).
Subsystem: Citric Acid Cycle

- Isopentenyldiphosphate + Farnesyldiphosphate -> PPi + H+ + trans,trans,cis-Geranylgeranyl diphosphate in the cytosol. Farnesyl diphosphate:Isopentenyl diphosphate farnesyl cistransferase (EC 2.5.1.-), encoded by BELBA_RS07215.
Subsystem: rubber biosynthesis

- H2O + FAD + H+ + D-Alanine <-> NH3 + Pyruvate + FADH2 in the cytosol. D-Amino acid dehydrogenase (EC 1.4.99.1), encoded by BELBA_RS03520.
Subsystem: Alanine and Aspartate Metabolism

- NADH + H+ + (2E)-Hexadecenoyl-CoA -> NAD + Palmitoyl-CoA in the cytosol. acyl-CoA dehydrogenase (hexadecanoyl-CoA), encoded by BELBA_RS04990 and BELBA_RS14905 and BELBA_RS08210.
Subsystem: Lipids

- ADP [cytosol] + Phosphate [cytosol] + 4 H+ [extracellular space] <-> H2O [cytosol] + ATP [cytosol] + 3 H+ [cytosol]. F(1)-ATPase (EC 3.6.3.14, 7.1.2.2), encoded by BELBA_RS03220 and BELBA_RS03230 and BELBA_RS02615 and BELBA_RS02610 and BELBA_RS03225.
Subsystem: ATP biosynthesis

- S-Adenosyl-L-methionine + UroporphyrinogenIII <-> S-Adenosyl-homocysteine + H+ + Precorrin 1 in the cytosol. S-adenosyl-L-methionine:uroporphyrinogen-III C-methyltransferase (EC 2.1.1.107), encoded by BELBA_RS03415.
- S-Adenosyl-L-methionine + Precorrin 1 <-> S-Adenosyl-homocysteine + Precorrin 2 in the cytosol. S-adenosyl-L-methionine:precorrin-1 C-methyltransferase (EC 2.1.1.107), encoded by BELBA_RS03415.
Subsystem: adenosylcobalamin biosynthesis II (aerobic)

- L-Alanine <-> D-Alanine in the cytosol. alanine racemase (EC 5.1.1.1), encoded by BELBA_RS04025.
- ATP + 2 D-Alanine -> ADP + Phosphate + H+ + Ala-Ala in the cytosol. D-AlanineD-Alanine ligase (ADP-forming) (EC 6.3.2.4), no gene assigned.
Subsystem: D-Alanine metabolism

- ATP + CoA + Acetoacetate -> PPi + AMP + H+ + Acetoacetyl-CoA in the cytosol. Acetoacetate:CoA ligase (AMP-forming) (EC 6.2.1.16), encoded by BELBA_RS14900 and BELBA_RS04965.
Subsystem: Butanoate metabolism

- NADH + H+ + Ubiquinone-8 -> NAD + Ubiquinol-8 in the cytosol. dihydronicotinamide adenine dinucleotide-coenzyme Q reductase (EC 1.6.5.2, 1.6.5.3, 1.6.5.9), encoded by BELBA_RS05445 or BELBA_RS12650.
- Succinate + Ubiquinone-8 <-> Fumarate + Ubiquinol-8 in the cytosol. fumarate reductase complex (i.e. FRD, involved in anaerobic respiration, repressed in aerobic respiration) (EC 1.3.5.1, 1.3.99.1), encoded by BELBA_RS09270 or (BELBA_RS09275 and BELBA_RS09270).
Subsystem: aerobic respiration I (cytochrome c)

- HMG-CoA <-> Acetyl-CoA + Acetoacetate in the cytosol. (S)-3-hydroxy-3-methylglutaryl-CoA acetoacetate-lyase (acetyl-CoA-forming) (EC 4.1.3.4), encoded by BELBA_RS17300.
- Succinyl-CoA + Acetoacetate <-> Succinate + Acetoacetyl-CoA in the cytosol. succinyl-CoA:acetoacetate CoA-transferase (EC 2.8.3.5), encoded by BELBA_RS17445 or BELBA_RS17450.
Subsystem: Synthesis and degradation of ketone bodies

- UDP-N-acetylglucosamine + Undecaprenylphosphate <-> UMP + Undecaprenyl diphospho N-acetyl-glucosamine in the cytosol. UDP-N-acetyl-D-glucosamine:undecaprenyl-phosphate N-acetyl-D-glucosamine phosphotransferase (EC 2.7.8.33), encoded by BELBA_RS10255.
Subsystem: enterobacterial common antigen biosynthesis

- Phosphate [extracellular space] + 3 Na+ [extracellular space] <-> Phosphate [cytosol] + 3 Na+ [cytosol]. phosphate transport in/out via three Na+ symporter (EC 2.A.58.-.-), encoded by BELBA_RS17290 and BELBA_RS07335.
- Ca2+ [extracellular space] + H+ [cytosol] -> Ca2+ [cytosol] + H+ [extracellular space]. calcium transport in/out via proton antiporter (EC 2.A.19.-.-), no gene assigned.
Subsystem: Transport, extracellular

- NADH + H+ + (2E)-Hexenoyl-CoA -> NAD + Hexanoyl-CoA in the cytosol. trans-2-hexenoyl-CoA  reductase (NAD+) (EC 1.3.1.44), encoded by BELBA_RS04990 and BELBA_RS14905 and BELBA_RS08210.
Subsystem: pyruvate fermentation to hexanol (engineered)

- ATP + CoA + ocdca -> PPi + AMP + H+ + strcoa in the cytosol. acyl-coenzyme A ligase (EC 6.2.1.3), encoded by BELBA_RS14900 and BELBA_RS04965.
- ATP + CoA + Myristic acid -> PPi + AMP + H+ + Myristoyl-CoA in the cytosol. acyl-coenzyme A ligase (EC 6.2.1.3), encoded by BELBA_RS14900 and BELBA_RS04965.
Subsystem: long-chain fatty acid activation

- Succinate + H+ + Cystathionine <-> L-Cysteine + O-Succinyl-L-homoserine in the cytosol. O-Succinyl-L-homoserine succinate-lyase (adding cysteine) (EC 2.5.1.48), encoded by BELBA_RS07075.
Subsystem: Methionine and cysteine metabolism

- NAD + 3-Hydroxyisobutyrate <-> NADH + H+ + 3-Oxo-2-methylpropanoate in the cytosol. 3-Hydroxy-2-methylpropanoate:NAD+ oxidoreductase (EC 1.1.1.31), encoded by BELBA_RS14715 and BELBA_RS04975.
- NAD + 2-Isopropylmalate -> NADH + CO2 + 4MOP in the cytosol. 3-isopropylmalate dehydrogenase, no gene assigned.
Subsystem: Valine, leucine, and isoleucine metabolism

- Fumarate + FADH2 -> FAD + Succinate + H+ in the cytosol. Succinate:(acceptor) oxidoreductase (EC 1.3.99.1), encoded by BELBA_RS09275 and BELBA_RS09270.
Subsystem: Carbon fixation pathways in prokaryotes

- NAD + CoA + 2-Oxoglutarate <-> NADH + CO2 + Succinyl-CoA in the cytosol. 2-Oxoglutarate dehydrogenase complex (EC 1.2.1.M9, 1.2.4.2, 1.8.1.4), encoded by BELBA_RS06595 or BELBA_RS06610 or BELBA_RS06600.
Subsystem: superpathway of cytosolic glycolysis (plants), pyruvate dehydrogenase and TCA cycle

- H+ [extracellular space] + K+ [cytosol] <-> H+ [cytosol] + K+ [extracellular space]. potassium transport out via proton antiport (EC 2.A.37.-.-), encoded by BELBA_RS14415 or (BELBA_RS14420 and BELBA_RS10325).
Subsystem: Channel-type facilitator

- AMP + Triphosphate <-> ADP + PPi in the cytosol. adenylate kinase (Inorganic triphosphate), encoded by BELBA_RS02340.
Subsystem: Nucleotide Metabolism

- H2O + 4-Nitrophenyl phosphate -> Phosphate + PNP in the cytosol. 4-Nitrophenyl phosphate phosphohydrolase (EC 3.1.3.1, 3.1.3.2, 3.1.3.41), encoded by BELBA_RS01750.
Subsystem: Aminobenzoate degradation

- S-Dihydroorotate + Ubiquinone-8 -> Orotate + Ubiquinol-8 in the cytosol. (S)-dihydroorotate:quinone oxidoreductase (EC 1.3.3.1, 1.3.5.2), encoded by BELBA_RS07460.
Subsystem: superpathway of histidine, purine, and pyrimidine biosynthesis

- ATP + Sedoheptulose7-phosphate <-> ADP + H+ + Sedoheptulose 1,7-bisphosphate in the cytosol. ATP:Sedoheptulose 7-phosphate 1-phosphotransferase (EC 2.7.1.11), encoded by BELBA_RS12810 and BELBA_RS16330 and BELBA_RS16495.
Subsystem: sedoheptulose bisphosphate bypass

- ATP + CoA + octadecenoate -> PPi + AMP + Octadecenoyl-CoA in the cytosol. fatty-acid--CoA ligase (octadecenoate), encoded by BELBA_RS14900 and BELBA_RS04965.
Subsystem: Fatty acid activation

- H2O + NADP + p-Hydroxybenzaldehyde -> NADPH + 2 H+ + 4-Hydroxybenzoate in the cytosol. 4-Hydroxybenzaldehyde:NADP+ oxidoreductase (EC 1.2.1.7), no gene assigned.
Subsystem: Toluene degradation

- Isopentenyldiphosphate + all-trans-Hexaprenyl diphosphate -> PPi + H+ + all-trans-Heptaprenyl diphosphate in the cytosol. trans-hexaprenyltranstransferase (EC 2.5.1.-, 2.5.1.30), no gene assigned.
Subsystem: Teichoic acid biosynthesis

- 3 H+ + kdo2-lipid a + ADP-L-glycero-D-manno-heptose -> ADP + heptosyl-kdo2-lipidA in the cytosol. heptosyltransferase I (LPS core synthesis) (EC 2.4.-.-), no gene assigned.
- ADP-L-glycero-D-manno-heptose + heptosyl-kdo2-lipidA -> ADP + heptosyl-heptosyl-kdo2-lipidA in the cytosol. heptosyltransferase II (LPS core synthesis) (EC 2.-.-.-), no gene assigned.
Subsystem: Lipid A-core biosynthesis (E. coli K-12)

- 15 NADPH + Acetyl-CoA + 22 H+ + 8 Malonyl-CoA -> 7 H2O + 15 NADP + 9 CoA + 8 CO2 + octadecenoate in the cytosol. b-ketoacyl synthetase (n-C18:1), no gene assigned.
Subsystem: Fatty acid synthesis

- NADPH + NH3 + 2 H+ + tetrahydrodipicolinate -> NADP + meso-2,6-Diaminopimelate in the cytosol. diaminopimelate dehydrogenase, no gene assigned.
Subsystem: Threonine and Lysine Metabolism

- Pyruvate + L-Aspartate4-semialdehyde -> 2 H2O + H+ + Dihydrodipicolinate in the cytosol. L-Aspartate-4-semialdehyde hydro-lyase (adding pyruvate and cyclizing) (EC 4.2.1.52), no gene assigned.
Subsystem: L-lysine biosynthesis I